One subsystem of bin_003 (David-Lee86/min-com-choc), a genome-scale metabolic model of an organism or community that the file does not name: 4 reactions and 4 genes.

1. Uroporphyrinogen-III carboxy-lyase
   uroporphyrinogen-III + 4 H+ → coproporphyrinogen III + 4 CO2  (cytosol)

2. coproporphyrinogen-III:S-adenosyl-L-methionine
   2 S-adenosyl-L-methionine + coproporphyrinogen III → protoporphyrinogen IX + 2 CO2 + 2 L-methionine + 2 5'-deoxyadenosine  (cytosol)
   Genes: (bin_003_contig2_11814_12842_+) or (bin_003_contig2_12893_13186_+)

3. HemG
   3 a menaquinone + protoporphyrinogen IX → 3 a menaquinol + protoporphyrin IX  (cytosol)
   Genes: bin_003_contig7_2256_2792_-

4. Protoporphyrin ferro-lyase
   protoporphyrin IX + Fe2+ → protoheme + 2 H+  (cytosol)
   Genes: bin_003_contig10_282232_283191_-

Genes: bin_003_contig7_2256_2792_-, bin_003_contig2_11814_12842_+, bin_003_contig2_12893_13186_+, bin_003_contig10_282232_283191_-

Subsystem: heme b biosynthesis II (oxygen-independent)